iJO1366 (lgerlin/xfas-metabolic-model): Nitrogen metabolism
Organism: an organism or community that the file does not name
15 reactions.
The model file names no subsystems; reactions are grouped by the subsystem or pathway that their identifiers have in BiGG, VMH, KEGG or MetaCyc, so a group may be only a fragment of its pathway.

1. nitric oxide dioxygenase (NODOy), EC 1.14.12.17
   2 O2 + 2 Nitric oxide + NADPH → NADP+ + 2 Nitrate + H+  (cytoplasm)

2. nitric oxide dioxygenase (NODOx), EC 1.14.12.17
   NADH + 2 O2 + 2 Nitric oxide → 2 Nitrate + H+ + NAD+  (cytoplasm)

3. oxamate transcarbamoylase (OXAMTC), EC 2.1.3.5
   Oxalureate + Phosphate → Oxamate + Carbamoyl phosphate  (cytoplasm)

4. Carbamate kinase (CBMKr), EC 2.7.2.2
   CO2 + ATP + Ammonium ⇌ 2 H+ + ADP + Carbamoyl phosphate  (cytoplasm)

5. Nitrate reductase (Menaquinol-8) (periplasm) (NO3R2bpp), EC 1.7.99.4
   Nitrate [periplasm] + Menaquinol 8 [cytoplasm] → Menaquinone 8 [cytoplasm] + H2O [periplasm] + Nitrite [periplasm]

6. nitrite Reductase (Ubiquinole-8, periplasm) (NTRIR3pp)
   3 Ubiquinol-8 [cytoplasm] + Nitrite [periplasm] + 2 H+ [periplasm] → 3 Ubiquinone-8 [cytoplasm] + 2 H2O [periplasm] + Ammonium [periplasm]

7. nitrite Reductase (Menaquinole-8, periplasm) (NTRIR4pp)
   3 Menaquinol 8 [cytoplasm] + Nitrite [periplasm] + 2 H+ [periplasm] → 3 Menaquinone 8 [cytoplasm] + 2 H2O [periplasm] + Ammonium [periplasm]

8. NADH:flavorubredoxin oxidoreductase (NHFRBO), EC 1.7.1.14
   NADH + H+ + 2 Nitric oxide → H2O + NAD+ + Nitrous oxide  (cytoplasm)

9. Phenethylamine oxidase (PEAMNOpp), EC 1.4.3.21, 1.4.3.22, 1.4.3.4
   H2O + O2 + Phenethylamine → Ammonium + Hydrogen peroxide + Phenylacetaldehyde  (periplasm)

10. 4-(2-Aminoethyl)-1,2-benzenediol:oxygen oxidoreductase(deaminating)(flavin-containing) (42A12BOOXpp), EC 1.4.3.21, 1.4.3.4, 1.4.9.2
   Dopamine + H2O + O2 → Ammonium + 3,4-Dihydroxyphenylacetaldehyde + Hydrogen peroxide  (periplasm)

11. Tyramine:oxygen oxidoreductase(deaminating)(flavin-containing) (periplasm) (TYROXDApp), EC 1.4.3.21, 1.4.3.22, 1.4.3.4
   Tyramine + H2O + O2 → Ammonium + 4-Hydroxyphenylacetaldehyde + Hydrogen peroxide  (periplasm)

12. Ureidoglycolate hydrolase (UGLYCH), EC 3.5.1.116, 3.5.3.19
   H2O + 2 H+ + (-)-Ureidoglycolate → CO2 + 2 Ammonium + Glyoxylate  (cytoplasm)

13. Cyanate aminohydrolase (CYNTAH), EC 4.2.1.104
   3 H+ + Cyanate + Bicarbonate → Ammonium + 2 CO2  (cytoplasm)

14. allantoinase (ALLTN), EC 3.5.2.5
   Allantoin + H2O → Allantoate + H+  (cytoplasm)

15. Nitrate reductase (Ubiquinol-8) (NO3R1bpp)
   Ubiquinol-8 [cytoplasm] + Nitrate [periplasm] → Ubiquinone-8 [cytoplasm] + H2O [periplasm] + Nitrite [periplasm]